Tepidimicrobiaceae_MAG_06_testmultiplegenomes (TheMEMOLab/SalmonMicrobialGenomeAtlas_SMGA): Biotin metabolism
Organism: an organism or community that the file does not name
3 reactions and 1 gene.

reaction | equation | compartment | EC | gene rule | PMID
BACCLi: biotin-[acetyl-CoA-carboxylase] ligase, irreversible | Biotinyl-5-AMP + Diphosphate → ATP + Biotin + H+ | cytosol | - | Tepidimicrobiaceae_MAG_06__testmultiplegenomes.RAST.CDS.1276 | -
BTNPL: Holocarboxylase Synthestase (Biotin Protein Ligase) | Apocarboxylase (Lys residue) + Biotinyl-5-AMP → AMP + Holocarboxylase (biotin covalent bound to Lys residue of apoC) + H+ | cytosol | - | Tepidimicrobiaceae_MAG_06__testmultiplegenomes.RAST.CDS.1276 | -
BTNCLi: biotin-carboxyl-carrier-protein:carbon-dioxide ligase (ADP-forming) | Holocarboxylase (biotin covalent bound to Lys residue of apoC) + ATP + Bicarbonate → ADP + Carboxybiotin-carboxyl-carrier protein + H+ + phosphate | cytosol | - | Tepidimicrobiaceae_MAG_06__testmultiplegenomes.RAST.CDS.1276 | -